Cardiolipin Biosynthesis CL(a-13:0/a-15:0/i-14:0/i-20:0) (SMP0044124, PW045028)

Organism: Homo sapiens
Category: Disease

Description
Cardiolipin (CL) is an important component of the inner mitochondrial membrane where it constitutes about 20% of the total lipid composition. It is essential for the optimal function of numerous enzymes that are involved in mitochondrial energy metabolism. (Wikipedia) Cardiolipin biosynthesis occurs mainly in the mitochondria, but there also exists an alternative synthesis route for CDP-diacylglycerol that takes place in the endoplasmic reticulum. This second route may supplement this pathway. All membrane-localized enzymes are coloured dark green in the image. First, dihydroxyacetone phosphate (or glycerone phosphate) from glycolysis is used by the cytosolic enzyme glycerol-3-phosphate dehydrogenase [NAD(+)] to synthesize sn-glycerol 3-phosphate. Second, the mitochondrial outer membrane enzyme glycerol-3-phosphate acyltransferase esterifies an acyl-group to the sn-1 position of sn-glycerol 3-phosphate to form 1-acyl-sn-glycerol 3-phosphate (lysophosphatidic acid or LPA). Third, the enzyme 1-acyl-sn-glycerol-3-phosphate acyltransferase converts LPA into phosphatidic acid (PA or 1,2-diacyl-sn-glycerol 3-phosphate) by esterifying an acyl-group to the sn-2 position of the glycerol backbone. PA is then transferred to the inner mitochondrial membrane to continue cardiolipin synthesis. Fourth, magnesium-dependent phosphatidate cytidylyltransferase catalyzes the conversion of PA into CDP-diacylglycerol. Fifth, CDP-diacylglycerol--glycerol-3-phosphate 3-phosphatidyltransferase synthesizes phosphatidylglycerophosphate (PGP). Sixth, phosphatidylglycerophosphatase and protein-tyrosine phosphatase dephosphorylates PGP to form phosphatidylglycerol (PG). Last, cardiolipin synthase catalyzes the synthesis of cardiolipin by transferring a phosphatidyl group from a second CDP-diacylglycerol to PG. It requires a divalent metal cation cofactor. Newly synthesized cardiolipins undergo remodeling, a process carried out by the enzyme tafazzin. A mutated tafazzin gene disrupts this post-synthetic remodeling and causes Barth syndrome (BTHS), an X-linked human disease (PMID: 16973164). BTHS patients seem to lack acyl specificity and consequently, many potential cardiolipin species can exist (PMID: 16226238).

Reactions and transport
1. NADH + Dihydroxyacetone phosphate + Hydrogen Ion => NAD + Glycerol 3-phosphate; catalyst: Glycerol-3-phosphate dehydrogenase [NAD(+)], cytoplasmic (GPD1)
2. Anteisotridecanoyl-CoA + Glycerol 3-phosphate => Coenzyme A + LPA(a-13:0/0:0); catalyst: Glycerol-3-phosphate acyltransferase 1, mitochondrial (GPAM)
3. Anteisopentadecanoyl-CoA + LPA(a-13:0/0:0) => Coenzyme A + PA(a-13:0/a-15:0); catalyst: 1-acyl-sn-glycerol-3-phosphate acyltransferase epsilon (AGPAT5)
4. Cytidine triphosphate + PA(a-13:0/a-15:0) => CDP-DG(a-13:0/a-15:0) + Pyrophosphate; catalyst: Phosphatidate cytidylyltransferase 2 (CDS2); EC 2.7.7.41
5. CDP-DG(a-13:0/a-15:0) + Glycerol 3-phosphate => Cytidine monophosphate + PGP(a-13:0/a-15:0); catalyst: CDP-diacylglycerol--glycerol-3-phosphate 3-phosphatidyltransferase, mitochondrial (PGS1); EC 2.7.8.5
6. Water + PGP(a-13:0/a-15:0) => PG(a-13:0/a-15:0) + Phosphate; catalyst: Phosphatidylglycerophosphatase and protein-tyrosine phosphatase 1 (PTPMT1)
7. PG(a-13:0/a-15:0) + CDP-DG(i-14:0/i-20:0) => Cytidine monophosphate + CL(a-13:0/a-15:0/i-14:0/i-20:0); catalyst: Cardiolipin synthase (CRLS1)

Linked pathways
Glycolysis via Dihydroxyacetone phosphate

Proteins
Phosphatidate cytidylyltransferase 2 (CDS2, O95674); Cardiolipin synthase (CRLS1, Q9UJA2); CDP-diacylglycerol--glycerol-3-phosphate 3-phosphatidyltransferase, mitochondrial (PGS1, Q32NB8); Glycerol-3-phosphate acyltransferase 1, mitochondrial (GPAM, Q9HCL2); Glycerol-3-phosphate dehydrogenase [NAD(+)], cytoplasmic (GPD1, P21695); Phosphatidylglycerophosphatase and protein-tyrosine phosphatase 1 (PTPMT1, Q8WUK0); 1-acyl-sn-glycerol-3-phosphate acyltransferase epsilon (AGPAT5, Q9NUQ2)

Metabolites
Anteisopentadecanoyl-CoA; Anteisotridecanoyl-CoA; CDP-DG(a-13:0/a-15:0); CDP-DG(i-14:0/i-20:0); CL(a-13:0/a-15:0/i-14:0/i-20:0); Coenzyme A; Cytidine monophosphate; Cytidine triphosphate; Dihydroxyacetone phosphate; Glycerol 3-phosphate; Hydrogen Ion; LPA(a-13:0/0:0); NAD; NADH; PA(a-13:0/a-15:0); PG(a-13:0/a-15:0); PGP(a-13:0/a-15:0); Phosphate; Pyrophosphate; Water

References
PMID 16678169, PMID 21173190, PMID 22409430, PMID 18238778, PMID 16460752, PMID 24549054, PMID 7772607, PMID 14702039, PMID 17974005